Thiamine metabolism in an organism or community that the file does not name
Subsystem of SRR9274984.asm1 (Gibbons-Lab/2021_microbiome_course_data), a genome-scale metabolic model of an organism or community that the file does not name. It holds 4 reactions and 2 genes.
The model file names no subsystems; reactions are grouped by the subsystem or pathway that their identifiers have in BiGG, VMH, KEGG or MetaCyc, so a group may be only a fragment of its pathway.

1. 4 amino 5 hydroxymethyl 2 methylpyrimidine synthetase (AHMMPS)
   5-amino-1-(5-phospho-D-ribosyl)imidazole + 2 H+ => 4-Amino-5-hydroxymethyl-2-methylpyrimidine + Glycolaldehyde + Phosphate  (cytosol)
   Genes: k141_28_72

2. Thiamin phosphatase (THMP), EC 3.1.3.2
   H2O + Thiamin monophosphate => Phosphate + Thiamin  (cytosol)

3. Thiaminase (TMN), EC 3.5.99.2
   H2O + Thiamin => 4-Amino-5-hydroxymethyl-2-methylpyrimidine + 4-Methyl-5-(2-hydroxyethyl)-thiazole + H+  (cytosol)

4. Thiazole synthesis from xylulose (THZSN_1)
   L-Cysteine + 1-deoxy-D-xylulose + Oxidized ferredoxin + L-Tyrosine => 4-Hydroxy-benzyl alcohol + 4-Methyl-5-(2-hydroxyethyl)-thiazole + CO2 + Reduced ferredoxin + H2O + 2 H+ + Ammonium + Pyruvate  (cytosol)
   Genes: k141_29_32

Genes: k141_28_72, k141_29_32